One subsystem of SRR9275541.asm1 (Gibbons-Lab/2021_microbiome_course_data), a genome-scale metabolic model of an organism or community that the file does not name: 5 reactions and 4 genes.
The model file names no subsystems; reactions are grouped by the subsystem or pathway that their identifiers have in BiGG, VMH, KEGG or MetaCyc, so a group may be only a fragment of its pathway.

- 4-Aminobutanoate [periplasm] + ATP [cytosol] + H2O [cytosol] -> 4-Aminobutanoate [cytosol] + ADP [cytosol] + H+ [cytosol] + Phosphate [cytosol]. GABA transport via ABC system  periplasm, encoded by k141_16_13.
- ATP [cytosol] + L-Carnosine [periplasm] + H2O [cytosol] -> ADP [cytosol] + L-Carnosine [cytosol] + H+ [cytosol] + Phosphate [cytosol]. Carnosine transport via ABC system  periplasm, no gene assigned.
- ATP [cytosol] + H2O [cytosol] + Phenylacetaldehyde [periplasm] -> ADP [cytosol] + H+ [cytosol] + Phenylacetaldehyde [cytosol] + Phosphate [cytosol]. Phenylacetaldehyde transport via ABC system  periplasm, encoded by k141_159_106.
- ATP [cytosol] + H2O [cytosol] + Phenethylamine [periplasm] -> ADP [cytosol] + H+ [cytosol] + Phenethylamine [cytosol] + Phosphate [cytosol]. Phenyl ethylamine transport via ABC system  periplasm, encoded by k141_159_106.
- ATP [cytosol] + H2O [cytosol] + Siroheme [periplasm] -> ADP [cytosol] + H+ [cytosol] + Phosphate [cytosol] + Siroheme [cytosol]. Siroheme transport via ABC system  periplasm to cytosol, encoded by k141_193_6 and k141_201_63.

Genes: k141_16_13, k141_159_106, k141_193_6, k141_201_63

Subsystem: Transport, ABC system